Nucleotide interconversion in Pantoea agglomerans 299R
Subsystem of AGORA2 Pantoea agglomerans 299R, a genome-scale metabolic model of Pantoea agglomerans 299R, version 2.01. It holds 67 reactions and 44 genes.
Reactions are grouped by the subsystem they have in other AGORA2 strains.

reaction | equation | compartment | EC | gene rule | PMID
23PDE2: 2,3-Cyclic UMP 3-nucleotidohydrolase | 2,3-cyclic UMP(1-) + H2O => 3-UMP(2-) + H+ | cytoplasm | 3.1.4.16 | F385_RS20545 | -
23PDE4: 2,3-Cyclic CMP 3-nucleotidohydrolase | 2,3-Cyclic CMP + H2O => 3-cmp + H+ | cytoplasm | 3.1.4.16 | F385_RS20545 | -
23PDE7: 2,3-Cyclic AMP 3-nucleotidohydrolase | 2,3-Cyclic AMP + H2O => 3-AMP(2-) + H+ | cytoplasm | 3.1.4.16 | F385_RS20545 | -
23PDE9: 2,3-Cyclic GMP 3-nucleotidohydrolase | 2,3-Cyclic GMP + H2O => 3-GMP + H+ | cytoplasm | 3.1.4.16 | F385_RS20545 | -
ADK1: Adenylate Kinase | AMP + ATP <=> 2 ADP | cytoplasm | 2.7.4.3 | F385_RS06260 | -
ADK2: adenylate kinase (Inorganic triphosphate) | AMP + triphosphate(5-) <=> ADP + Diphosphate | cytoplasm | 2.7.4.3 | F385_RS06260 | -
ADNCYC: Adenylate Cyclase | ATP => 3,5-cyclic AMP(1-) + Diphosphate | cytoplasm | 4.6.1.1 | F385_RS17965 or F385_RS01120 or F385_RS17965 or F385_RS01120 | -
ADPRDP: ADPribose Diphosphatase | ADPribose + H2O => AMP + 2 H+ + alpha-D-Ribose 5-phosphate | cytoplasm | 3.6.1.13 | F385_RS01165 | -
AMPN: AMP nucleosidase | AMP + H2O => Adenine + alpha-D-Ribose 5-phosphate | cytoplasm | 3.2.2.4 | F385_RS18130 | -
PUNP1: Purine-Nucleoside Phosphorylase (Adenosine) | Adenosine + phosphate <=> Adenine + alpha-D-Ribose 1-phosphate | cytoplasm | 2.4.2.1 | F385_RS01435 | -
PUNP7: Purine-Nucleoside Phosphorylase (Xanthosine) | phosphate + xanthosine <=> alpha-D-Ribose 1-phosphate + Xanthine | cytoplasm | 2.4.2.-, 2.4.2.1 | F385_RS01435 | -
AP4AH: Ap4A hydrolase | P(1),P(4)-bis(5-adenosyl) tetraphosphate(4-) + H2O => 2 ADP + 2 H+ | cytoplasm | 3.6.1.41 | F385_RS19140 | -
BPNT: 3, 5-Bisphosphate Nucleotidase | H2O + adenosine 3,5-bismonophosphate(4-) => AMP + phosphate | cytoplasm | 3.1.3.7, 3.1.3.97 | F385_RS20550 | -
CYTDK1: ATPcytidine 5-Phosphotransferase | ATP + Cytidine => ADP + CMP + H+ | cytoplasm | 2.7.1.213, 2.7.1.48 | F385_RS06625 | -
CYTDK2: cytidine kinase (GTP) | Cytidine + GTP => CMP + GDP + H+ | cytoplasm | 2.7.1.213, 2.7.1.48 | F385_RS06625 | -
CYTK1: Cytidylate Kinase (CMP) | ATP + CMP <=> ADP + CDP | cytoplasm | 2.7.4.14, 2.7.4.25 | F385_RS03385 | -
NDPK3: Nucleoside-Diphosphate Kinase (ATP:CDP) | ATP + CDP <=> ADP + CTP | cytoplasm | 2.7.4.6 | F385_RS01705 | -
DCTPD2: dCTP deaminase | CTP + H2O + H+ => Ammonium + UTP | cytoplasm | 3.5.4.13 | F385_RS06630 | -
CTPS1: CTP Synthase (NH3) | ATP + Ammonium + UTP => ADP + CTP + 2 H+ + phosphate | cytoplasm | 6.3.4.2 | F385_RS18560 or F385_RS02460 | -
RNTR3: ribonucleoside-triphosphate reductase (CTP) | CTP + Reduced thioredoxin => dCTP + H2O + Oxidized thioredoxin | cytoplasm | 1.17.4.2 | F385_RS08620 | -
DCTPD: dCTP deaminase | dCTP + H2O + H+ => dUTP + Ammonium | cytoplasm | 3.5.4.13 | F385_RS06630 | -
NDPK6: Nucleoside-Diphosphate Kinase (ATP:dUDP) | ATP + dUDP <=> ADP + dUTP | cytoplasm | 2.7.4.6 | F385_RS01705 | -
NDPK7: Nucleoside-Diphosphate Kinase (ATP:dCDP) | ATP + dCDP <=> ADP + dCTP | cytoplasm | 2.7.4.6 | F385_RS01705 | -
CYTDK4: UTPcytidine 5-phosphotransferase | Cytidine + UTP => CMP + H+ + UDP | cytoplasm | 2.7.1.48 | F385_RS06625 | -
NDPK2: Nucleoside-Diphosphate Kinase (ATP:UDP) | ATP + UDP <=> ADP + UTP | cytoplasm | 2.7.4.6 | F385_RS01705 | -
RNTR4: ribonucleoside-triphosphate reductase (UTP) | Reduced thioredoxin + UTP => dUTP + H2O + Oxidized thioredoxin | cytoplasm | 1.17.4.2 | F385_RS08620 | -
RNDR3: Ribonucleoside-Diphosphate Reductase (CDP) | CDP + Reduced thioredoxin => dCDP + H2O + Oxidized thioredoxin | cytoplasm | 1.17.4.1 | F385_RS17480 or (F385_RS06165 and F385_RS06170 and F385_RS06160) or F385_RS17475 | -
CYTK2: Cytidylate Kinase (dCMP) | ATP + dCMP <=> ADP + dCDP | cytoplasm | 2.7.4.13, 2.7.4.14, 2.7.4.25 | F385_RS03385 | -
DGK1: Deoxyguanylate Kinase (dGMP:ATP) | ATP + dGMP <=> ADP + dGDP | cytoplasm | 2.7.4.12, 2.7.4.13, 2.7.4.8 | F385_RS12460 or F385_RS09455 | -
NDPK5: Nucleoside-Diphosphate Kinase (ATP:dGDP) | ATP + dGDP <=> ADP + dGTP | cytoplasm | 2.7.4.6 | F385_RS01705 | -
DURIK1: Deoxyuridine Kinase (ATP:Deoxyuridine) | ATP + Deoxyuridine => ADP + dUMP + H+ | cytoplasm | 2.7.1.145, 2.7.1.21 | F385_RS11965 | -
TMDS: Thymidylate Synthase | dUMP + 5,10-Methylenetetrahydrofolate => 7,8-Dihydrofolate + dTMP | cytoplasm | 2.1.1.45 | F385_RS16700 | -
DTMPK: DTMP Kinase | ATP + dTMP => ADP + dTDP | cytoplasm | 2.7.4.12, 2.7.4.13, 2.7.4.9 | F385_RS04510 or F385_RS21565 | -
NDPK4: Nucleoside-Diphosphate Kinase (ATP:dTDP) | ATP + dTDP <=> ADP + dTTP | cytoplasm | 2.7.4.6 | F385_RS01705 | -
DURIPP: Deoxyuridine Phosphorylase | Deoxyuridine + phosphate <=> 2-Deoxy-D-ribose 1-phosphate + uracil | cytoplasm | 2.4.2.1, 2.4.2.2, 2.4.2.3, 2.4.2.4 | F385_RS01435 | -
GTPDPDP: guanosine-5-triphosphate,3-diphosphate diphosphatase | Guanosine 3-diphosphate 5-triphosphate + H2O => H+ + phosphate + Guanosine 3,5-bis(diphosphate) | cytoplasm | 3.6.1.40 | F385_RS11250 | -
PPGPPDP: guanosine-3,5-bis(diphosphate) 3-diphosphatase | H2O + Guanosine 3,5-bis(diphosphate) => GDP + Diphosphate | cytoplasm | 3.1.7.2 | F385_RS09465 | -
INSH: Inosine hydrolase | H2O + Inosine => Hypoxanthine + D-ribose | cytoplasm | 3.2.2.8 | F385_RS11495 or F385_RS08135 | -
HXAND: hypoxanthine dehydrogenase | H2O + Hypoxanthine + NAD+ => H+ + NADH + Xanthine | cytoplasm | 1.17.1.4 | F385_RS00255 or F385_RS15885 or F385_RS15890 or F385_RS15890 | -
NDPK1: Nucleoside-Diphosphate Kinase (ATP:GDP) | ATP + GDP <=> ADP + GTP | cytoplasm | 2.7.4.6 | F385_RS01705 | -
NTD6: 5-Nucleotidase (dAMP) | dAMP(2-) + H2O => 2-deoxyadenosine + phosphate | cytoplasm | 3.1.3.5, 3.1.3.89 | F385_RS03490 | -
DADA: Deoxyadenosine Deaminase | 2-deoxyadenosine + H2O + H+ => Deoxyinosine + Ammonium | cytoplasm | 3.5.4.4 | F385_RS15335 | -
NTD7: 5-Nucleotidase (AMP) | AMP + H2O => Adenosine + phosphate | cytoplasm | 3.1.3.5 | F385_RS03490 | -
NTD8: 5-Nucleotidase (dGMP) | dGMP + H2O => Deoxyguanosine + phosphate | cytoplasm | 3.1.3.5, 3.1.3.89 | F385_RS03490 | -
RNDR1: Ribonucleoside-Diphosphate Reductase (ADP) | ADP + Reduced thioredoxin => dADP + H2O + Oxidized thioredoxin | cytoplasm | 1.17.4.1 | F385_RS17480 or (F385_RS06160 and F385_RS06170 and F385_RS06165) or F385_RS17475 | -
GK2: guanylate kinase (GMPdATP) | dATP + GMP <=> dADP + GDP | cytoplasm | 2.7.4.8 | F385_RS12460 or F385_RS09455 | -
NDPK8: Nucleoside-Diphosphate Kinase (ATP:dADP) | ATP + dADP <=> ADP + dATP | cytoplasm | 2.7.4.6 | F385_RS01705 | -
r0345: ATP:AMP Phosphotransferase Ec:2.7.4.11 | ATP + dAMP(2-) <=> ADP + dADP | cytoplasm | 2.7.4.11 | F385_RS06260 | -
RNDR2: Ribonucleoside-Diphosphate Reductase (GDP) | GDP + Reduced thioredoxin => dGDP + H2O + Oxidized thioredoxin | cytoplasm | 1.17.4.1 | F385_RS17480 or (F385_RS06165 and F385_RS06170 and F385_RS06160) or F385_RS17475 | -
RNDR4: Ribonucleoside-Diphosphate Reductase (UDP) | Reduced thioredoxin + UDP => dUDP + H2O + Oxidized thioredoxin | cytoplasm | 1.17.4.1 | F385_RS17480 or (F385_RS06165 and F385_RS06170 and F385_RS06160) or F385_RS17475 | -
RNTR1: ribonucleoside-triphosphate reductase (ATP) | ATP + Reduced thioredoxin => dATP + H2O + Oxidized thioredoxin | cytoplasm | 1.17.4.2 | F385_RS08620 | -
RNTR2: ribonucleoside-triphosphate reductase (GTP) | GTP + Reduced thioredoxin => dGTP + H2O + Oxidized thioredoxin | cytoplasm | 1.17.4.2 | F385_RS08620 | -
SADT: Sulfate Adenylyltransferase | ATP + H+ + sulfate => 5-adenylyl sulfate(2-) + Diphosphate | cytoplasm | 2.7.7.4 | F385_RS02795 or F385_RS02790 | -
ADSK: Adenylyl-Sulfate Kinase | 5-adenylyl sulfate(2-) + ATP => ADP + H+ + Phosphoadenosine phosphosulfate | cytoplasm | 2.7.1.25 | F385_RS02785 | -
TMDK1: Thymidine Kinase (ATP:Thymidine) | ATP + Thymidine => ADP + dTMP + H+ | cytoplasm | 2.7.1.145, 2.7.1.21 | F385_RS11965 | -
ADSS: Adenylosuccinate Synthase | L-aspartate + GTP + IMP => N6-(1,2-Dicarboxyethyl)-AMP + GDP + 2 H+ + phosphate | cytoplasm | 6.3.4.4 | F385_RS20470 | -
CYTDK3: ITPcytidine 5-phosphotransferase | Cytidine + ITP(3-) => CMP + H+ + IDP(3-) | cytoplasm | 2.7.4.14 | F385_RS03385 | -
NDPK9: Nucleoside-Diphosphate Kinase (ATP:IDP) | ATP + IDP(3-) <=> ADP + ITP(3-) | cytoplasm | 2.7.4.6 | F385_RS01705 | -
GK1: Guanylate Kinase (GMP:ATP) | ATP + GMP <=> ADP + GDP | cytoplasm | 2.7.4.8 | F385_RS12460 or F385_RS09455 | -
GMPR: GMP Reductase | GMP + 2 H+ + NADPH => IMP + NADP+ + Ammonium | cytoplasm | 1.7.1.7 | F385_RS18915 | -
IMPD: IMP Dehydrogenase | H2O + IMP + NAD+ => H+ + NADH + Xanthosine 5-phosphate | cytoplasm | 1.1.1.205 | F385_RS01775 | -
GMPS2: GMP Synthase | ATP + L-glutamine + H2O + Xanthosine 5-phosphate => AMP + L-glutamate + GMP + 2 H+ + Diphosphate | cytoplasm | 6.3.5.2 | F385_RS01780 | -
NTD9: 5-Nucleotidase (GMP) | GMP + H2O => Guanosine + phosphate | cytoplasm | 3.1.3.5 | F385_RS03490 | -
GNNUC: Guanosine ribohydrolase | Guanosine + H2O => Guanine + D-ribose | cytoplasm | 3.2.2.1 | F385_RS11495 or F385_RS08135 | -
GSNK: guanosine kinase | ATP + Guanosine => ADP + GMP + H+ | cytoplasm | 2.7.1.73 | F385_RS06250 | -
NTD10: 5-Nucleotidase (XMP) | H2O + Xanthosine 5-phosphate => phosphate + xanthosine | cytoplasm | 3.1.3.5 | F385_RS03490 | -
XTSNH: Xanthosine hydrolase | H2O + xanthosine => D-ribose + Xanthine | cytoplasm | 3.2.2.8 | F385_RS08135 or F385_RS11495 | -

Genes: F385_RS20545, F385_RS06260, F385_RS17965, F385_RS01120, F385_RS01165, F385_RS02785, F385_RS20470, F385_RS18130, F385_RS19140, F385_RS20550, F385_RS18560, F385_RS02460, F385_RS06625, F385_RS03385, F385_RS15335, F385_RS06630, F385_RS12460, F385_RS09455, F385_RS04510, F385_RS21565, F385_RS11965, F385_RS01435, F385_RS18915, F385_RS01780, F385_RS11495, F385_RS08135, F385_RS06250, F385_RS11250, F385_RS00255, F385_RS15885, F385_RS15890, F385_RS01775, F385_RS01705, F385_RS03490, F385_RS09465, F385_RS17480, F385_RS06160, F385_RS06170, F385_RS06165, F385_RS17475, F385_RS08620, F385_RS02795, F385_RS02790, F385_RS16700